1305849.3 (emmamglass/Bacterial_Pathogens_GENRE_Database): Lipopolysaccharide biosynthesis
Organism: Enterococcus faecium Aus0085
7 reactions and 5 genes.
The model file names no subsystems; reactions are grouped by the subsystem or pathway that their identifiers have in BiGG, VMH, KEGG or MetaCyc, so a group may be only a fragment of its pathway.
The model names genes by KEGG entries, such as bacc:BRDCF_p905. These are probably homologs, not this organism's own genes.

1. Udp-2,3-Bis(3-Hydroxytetradecanoyl)Glucosamine:2,3-Bis-(3-Hydroxytetradecanoyl)-Alpha-D-Glucosaminyl-1-Phosphate 2,3-Bis(3-Hydroxytetradecanoyl)-Glucosaminyltransferase (rxn03159_c), EC 2.4.1.182
   UDP-2,3-bis(3-hydroxytetradecanoyl)glucosamine + Lipid X <-> Lipid A disaccharide + UDP  (cytosol)
   Genes: bacc:BRDCF_p905

2. CTP:3-deoxy-D-manno-octulosonate cytidylyltransferase (rxn02405_c), EC 2.7.7.38
   KDO + CTP -> CMP-KDO + PPi + H+  (cytosol)
   Genes: lyj:FKV23_08795

3. sedoheptulose 7-phosphate isomerase (rxn13947_c), EC 5.3.1.28
   Sedoheptulose7-phosphate <-> D-Glycero-D-manno-heptose7-phosphate  (cytosol)
   Genes: efau:EFAU085_01995

4. D-glycero-alpha-D-manno-heptose 7-phosphate aldose-ketose-isomerase (rxn16611_c), EC 5.3.1.28
   Sedoheptulose7-phosphate <-> (5R)-5-[(1R)-1-hydroxy-2-(phosphonatooxy)ethyl]-alpha-D-lyxopyranose  (cytosol)
   Genes: efau:EFAU085_01995

5. ATP:D-glycero-alpha-D-manno-heptose 7-phosphate 1-phosphotransferase (rxn16612_c), EC 2.7.1.168
   (5R)-5-[(1R)-1-hydroxy-2-(phosphonatooxy)ethyl]-alpha-D-lyxopyranose + ATP <-> (5R)-5-[(1R)-1-hydroxy-2-(phosphonatooxy)ethyl]-1-O-phosphonato-alpha-D-lyxopyranose + ADP + H+  (cytosol)
   Genes: efau:EFAU085_01996

6. D-Glycero-Alpha-D-Manno-Heptose 1,7-Bisphosphate 7-Phosphohydrolase (rxn16613_c), EC 3.1.3.83
   H2O + (5R)-5-[(1R)-1-hydroxy-2-(phosphonatooxy)ethyl]-1-O-phosphonato-alpha-D-lyxopyranose <-> 1-O-phosphonato-D-glycero-alpha-D-manno-heptopyranose + Phosphate  (cytosol)
   Genes: cji:CJSA_1355

7. D-Glycero-Beta-D-Manno-Heptose 1,7-Bisphosphate 7-Phosphohydrolase (rxn03919_c), EC 3.1.3.82
   D-Glycero-D-manno-heptose1-7-bisphosphate + H2O <-> D-Glycero-D-manno-heptose1-phosphate + Phosphate  (cytosol)
   Genes: cji:CJSA_1355